C_acetobutylicum (DriesClose/Validation-PaRMMoSaHN): L-arginine degradation IX (arginine:pyruvate transaminase pathway)
Organism: an organism or community that the file does not name
4 reactions and 7 genes.

1. L-arginine:pyruvate aminotransferase (rxn11731_c0), EC 2.6.1.84
   Pyruvate + L-Arginine <-> L-Alanine + 2-Oxo-5-guanidinopentanoate  (cytosol)
   Genes: BCPNCO_02110 or BCPNCO_08855 or BCPNCO_09390 or BCPNCO_12185

2. 2-oxo-5-Guanidinopentanoate carboxy-lyase (rxn02274_c0), EC 4.1.1.75
   H+ + 2-Oxo-5-guanidinopentanoate -> CO2 + 4-Guanidinobutanal  (cytosol)
   Genes: BCPNCO_16165 or BCPNCO_18665

3. 4-Guanidinobutanal:NAD+ 1-oxidoreductase (rxn02273_c0), EC 1.2.1.54
   H2O + NAD + 4-Guanidinobutanal <-> 2 H+ + NADH + 4-Guanidinobutanoate  (cytosol)
   Genes: BCPNCO_18690

4. 4-Guanidinobutanoate amidinohydrolase (rxn01462_c0), EC 3.5.3.7
   H2O + 4-Guanidinobutanoate -> Urea + GABA  (cytosol)

Genes: BCPNCO_18690, BCPNCO_16165, BCPNCO_18665, BCPNCO_02110, BCPNCO_08855, BCPNCO_09390, BCPNCO_12185